# RNA degradation - Salmonella enterica subsp. enterica serovar Heidelberg CFSAN002069
KEGG pathway senh03018
Organism: Salmonella enterica subsp. enterica serovar Heidelberg CFSAN002069 (Prokaryotes > Bacteria > Enterobacteria > Salmonella)
The steps and any description are KEGG's general ones. This genome's genes are matched to them by orthology.
Only part of this genome's gene assignments is listed here.
Class: Genetic Information Processing > Folding, sorting and degradation

The correct processing, quality control and turnover of cellular RNA molecules are critical to many aspects in the expression of genetic information. In eukaryotes, two major pathways of mRNA decay exist and both pathways are initiated by poly(A) shortening of the mRNA. In the 5' to 3' pathway, this is followed by decapping which then permits the 5' to 3' exonucleolytic degradation of transcripts. In the 3' to 5' pathway, the exosome, a large multisubunit complex, plays a key role. The exosome exists in archaeal cells, too. In bacteria, endoribonuclease E, a key enzyme involved in RNA decay and processing, organizes a protein complex called degradosome. RNase E or R interacts with the phosphate-dependent exoribonuclease polynucleotide phosphorylase, DEAD-box helicases, and additional factors in the RNA-degrading complex.

Genes:
  CFSAN002069_11760: 6-phosphofructokinase [K00850; EC 2.7.1.11]
  CFSAN002069_19255: polyphosphate kinase [K00937; EC 2.7.4.1]
  CFSAN002069_15765: polynucleotide phosphorylase/polyadenylase [K00962; EC 2.7.7.8]
  pcnB (CFSAN002069_08225): poly(A) polymerase I [K00970; EC 2.7.7.19]
  eno (CFSAN002069_17510): enolase [K01689; EC 4.2.1.11]
  rho (CFSAN002069_12455): transcription termination factor Rho [K03628]
  CFSAN002069_12270: ATP-dependent DNA helicase RecQ [K03654; EC 5.6.2.4]
  hfq (CFSAN002069_10280): host factor-I protein [K03666]
  CFSAN002069_12465: RNA helicase [K03732; EC 5.6.2.7]
  dnaK (CFSAN002069_09145): molecular chaperone DnaK [K04043]
  groEL (CFSAN002069_10435): molecular chaperone GroEL [K04077; EC 5.6.1.7]
  groEL (CFSAN002069_23180): molecular chaperone GroEL [K04077; EC 5.6.1.7]
  CFSAN002069_15775: RNA helicase [K05592; EC 5.6.2.7]
  rne (CFSAN002069_03095): ribonuclease E [K08300; EC 3.1.26.12]
  CFSAN002069_04745: RNA helicase [K11927; EC 5.6.2.7]
  CFSAN002069_10245: exoribonuclease R [K12573; EC 3.1.13.1]
